Aliivibrio_salmonicida_A_A32_bc76_testmultiplegenomes (TheMEMOLab/SalmonMicrobialGenomeAtlas_SMGA): Methane metabolism
Organism: Aliivibrio salmonicida
7 reactions and 8 genes.
The model file names no subsystems; reactions are grouped by the subsystem or pathway that their identifiers have in BiGG, VMH, KEGG or MetaCyc, so a group may be only a fragment of its pathway.

1. Hydrogen Coenzyme F420 oxidoreductase, EC 1.12.98.1
   Hydrogen + coF240 <=> coF240h  (cytosol)
   Genes: Aliivibrio_salmonicida_A_A32_bc76__testmultiplegenomes.RAST.CDS.1494

2. S Formylglutathione hydrolase, EC 3.1.2.12
   H2O + S-Formylglutathione <=> H+ + Reduced glutathione + Formate  (cytosol)
   Genes: Aliivibrio_salmonicida_A_A32_bc76__testmultiplegenomes.RAST.CDS.630

3. S hydroxymethylglutathione synthase, EC 4.4.1.22
   Reduced glutathione + Formaldehyde <=> Hydroxymethylglutathione  (cytosol)
   Genes: Aliivibrio_salmonicida_A_A32_bc76__testmultiplegenomes.RAST.CDS.3964

4. S hydroxymethylglutathione dehydrogenase, EC 1.-.-.-, 1.1.1.284
   NAD+ + Hydroxymethylglutathione <=> H+ + NADH + S-Formylglutathione  (cytosol)
   Genes: Aliivibrio_salmonicida_A_A32_bc76__testmultiplegenomes.RAST.CDS.631

5. ATP D fructose 6 phosphate 1 phosphotransferase, EC 2.7.1.11
   ATP + D-Fructose 6-phosphate => H+ + ADP + D-Fructose 1,6-bisphosphate  (cytosol)
   Genes: Aliivibrio_salmonicida_A_A32_bc76__testmultiplegenomes.RAST.CDS.2609

6. D Fructose 1 6 bisphosphate 1 phosphohydrolase, EC 3.1.3.11
   H2O + D-Fructose 1,6-bisphosphate => Phosphate + D-Fructose 6-phosphate  (cytosol)
   Genes: Aliivibrio_salmonicida_A_A32_bc76__testmultiplegenomes.RAST.CDS.230 or Aliivibrio_salmonicida_A_A32_bc76__testmultiplegenomes.RAST.CDS.177

7. D fructose 1 6 bisphosphate D glyceraldehyde 3 phosphate lyase glycerone phosphate forming, EC 4.1.2.13
   D-Fructose 1,6-bisphosphate <=> Dihydroxyacetone phosphate + Glyceraldehyde 3-phosphate  (cytosol)
   Genes: Aliivibrio_salmonicida_A_A32_bc76__testmultiplegenomes.RAST.CDS.436